Cardiolipin Biosynthesis CL(8:0/10:0/i-19:0/a-25:0) (SMP0228505)

Organism: Homo sapiens
Category: Metabolite Pathway / Metabolic

Reactions among these elements:
1. Dihydroxyacetone phosphate + NADH => Glycerol 3-phosphate + NAD; catalyst: Glycerol-3-phosphate dehydrogenase [NAD(+)], cytoplasmic (GPD1)
2. Octanoyl-CoA + Glycerol 3-phosphate => Coenzyme A + LysoPA(8:0/0:0); catalyst: Glycerol-3-phosphate acyltransferase (GPAM)

Proteins:
Glycerol-3-phosphate dehydrogenase [NAD(+)], cytoplasmic (GPD1, P21695); 1-Acyl-sn-glycerol-3-phosphate acyltransferase epsilon (AGPAT5, Q9NUQ2); Phosphatidate cytidylyltransferase 2 (CDS2, O95674); CDP-diacylglycerol--glycerol-3-phosphate 3-phosphatidyltransferase, mitochondrial (PGS1, Q32NB8); Phosphatidylglycerophosphatase and protein-tyrosine phosphatase 1 (PTPMT1, Q8WUK0); Cardiolipin synthase (CRLS1, Q9UJA2); Glycerol-3-phosphate acyltransferase

Genes in the diagram:
GPAM

Metabolites:
CDP-DG(i-19:0/a-25:0); Coenzyme A; Cytidine monophosphate; Cytidine triphosphate; Decanoyl-CoA; Dihydroxyacetone phosphate; Glycerol 3-phosphate; Hydrogen Ion; LysoPA(8:0/0:0); NAD; NADH; Octanoyl-CoA; PA(8:0/10:0); PG(16:0/16:0); Phosphate; Pyrophosphate; Water

Summary:
Cardiolipin (CL) is an important component of the inner mitochondrial membrane where it constitutes about 20% of the total lipid composition. It is essential for the optimal function of numerous enzymes that are involved in mitochondrial energy metabolism (Wikipedia). Cardiolipin biosynthesis occurs mainly in the mitochondria, but there also exists an alternative synthesis route for CDP-diacylglycerol that takes place in the endoplasmic reticulum. This second route may supplement this pathway. All membrane-localized enzymes are coloured dark green in the image. First, dihydroxyacetone phosphate (or glycerone phosphate) from glycolysis is used by the cytosolic enzyme glycerol-3-phosphate dehydrogenase [NAD(+)] to synthesize sn-glycerol 3-phosphate. Second, the mitochondrial outer membrane enzyme glycerol-3-phosphate acyltransferase esterifies an acyl-group to the sn-1 position of sn-glycerol 3-phosphate to form 1-acyl-sn-glycerol 3-phosphate (lysophosphatidic acid or LPA). Third, the enzyme 1-acyl-sn-glycerol-3-phosphate acyltransferase converts LPA into phosphatidic acid (PA or 1,2-diacyl-sn-glycerol 3-phosphate) by esterifying an acyl-group to the sn-2 position of the glycerol backbone. PA is then transferred to the inner mitochondrial membrane to continue cardiolipin synthesis. Fourth, magnesium-dependent phosphatidate cytidylyltransferase catalyzes the conversion of PA into CDP-diacylglycerol. Fifth, CDP-diacylglycerol--glycerol-3-phosphate 3-phosphatidyltransferase synthesizes phosphatidylglycerophosphate (PGP). Sixth, phosphatidylglycerophosphatase and protein-tyrosine phosphatase dephosphorylates PGP to form phosphatidylglycerol (PG). Last, cardiolipin synthase catalyzes the synthesis of cardiolipin by transferring a phosphatidyl group from a second CDP-diacylglycerol to PG. It requires a divalent metal cation cofactor.

References:
PMID 16678169, PMID 21173190, PMID 22409430, PMID 16460752, PMID 24549054, PMID 7772607, PMID 14702039, PMID 17974005